One subsystem of ecModel_batch (SysBioChalmers/EnzymeConstrained_humanModels), a genome-scale metabolic model of Homo sapiens: 18 reactions and 4 genes.

- H+ [cytosol] + myristoyl-CoA [cytosol] + NADPH [cytosol] + O2 [cytosol] + 0.00079365 prot_O00767 [extracellular] -> (9E)-tetradecenoyl-CoA [cytosol] + 2 H2O [cytosol] + NADP+ [cytosol]. (No1), encoded by SCD.
- H+ [cytosol] + myristoyl-CoA [cytosol] + NADPH [cytosol] + O2 [cytosol] + 0.00079365 prot_O00767 [extracellular] -> (7Z)-tetradecenoyl-CoA [cytosol] + 2 H2O [cytosol] + NADP+ [cytosol]. (No1), encoded by SCD.
- H+ [cytosol] + myristoyl-CoA [cytosol] + NADPH [cytosol] + O2 [cytosol] + 0.00079365 prot_O00767 [extracellular] -> 5-tetradecenoyl-CoA [cytosol] + 2 H2O [cytosol] + NADP+ [cytosol]. (No1), encoded by SCD.
- H+ [cytosol] + NADPH [cytosol] + O2 [cytosol] + palmitoyl-CoA [cytosol] + 0.00079365 prot_O00767 [extracellular] -> 2 H2O [cytosol] + NADP+ [cytosol] + palmitoleoyl-CoA [cytosol]. (No1), encoded by SCD.
- H+ [cytosol] + NADPH [cytosol] + O2 [cytosol] + palmitoyl-CoA [cytosol] + 0.00079365 prot_O00767 [extracellular] -> 7-hexadecenoyl-CoA [cytosol] + 2 H2O [cytosol] + NADP+ [cytosol]. (No1), encoded by SCD.
- H+ [cytosol] + NADPH [cytosol] + O2 [cytosol] + stearoyl-CoA [cytosol] + 0.00079365 prot_O00767 [extracellular] -> (13Z)-octadecenoyl-CoA [cytosol] + 2 H2O [cytosol] + NADP+ [cytosol]. (No1), encoded by SCD.
- H+ [cytosol] + NADPH [cytosol] + O2 [cytosol] + stearoyl-CoA [cytosol] + 0.00079365 prot_O00767 [extracellular] -> cis-vaccenoyl-CoA [cytosol] + 2 H2O [cytosol] + NADP+ [cytosol]. (No1), encoded by SCD.
- H+ [cytosol] + NADPH [cytosol] + O2 [cytosol] + stearoyl-CoA [cytosol] + 0.00079365 prot_O00767 [extracellular] -> 2 H2O [cytosol] + NADP+ [cytosol] + oleoyl-CoA [cytosol]. (No1), encoded by SCD.
- H+ + NADPH + O2 + oleoyl-CoA -> pmet_HMR_2359 in the cytosol. (arm), encoded by FADS2 or FADS1 or FADS3.
- pmet_HMR_2359 [cytosol] + 0.0073409 prot_O95864 [extracellular] -> (6Z,9Z)-octadecadienoyl-CoA [cytosol] + 2 H2O [cytosol] + NADP+ [cytosol]. (No1), encoded by FADS2.
- pmet_HMR_2359 [cytosol] + 0.00079365 prot_O60427 [extracellular] -> (6Z,9Z)-octadecadienoyl-CoA [cytosol] + 2 H2O [cytosol] + NADP+ [cytosol]. (No2), encoded by FADS1.
- pmet_HMR_2359 [cytosol] + 0.00079365 prot_Q9Y5Q0 [extracellular] -> (6Z,9Z)-octadecadienoyl-CoA [cytosol] + 2 H2O [cytosol] + NADP+ [cytosol]. (No3), encoded by FADS3.
- H+ [cytosol] + NADPH [cytosol] + O2 [cytosol] + stearoyl-CoA [cytosol] + 0.00079365 prot_O00767 [extracellular] -> (9E)-octadecenoyl-CoA [cytosol] + 2 H2O [cytosol] + NADP+ [cytosol]. (No1), encoded by SCD.
- H+ [cytosol] + NADPH [cytosol] + O2 [cytosol] + stearoyl-CoA [cytosol] + 0.00079365 prot_O00767 [extracellular] -> (7Z)-octadecenoyl-CoA [cytosol] + 2 H2O [cytosol] + NADP+ [cytosol]. (No1), encoded by SCD.
- (8Z,11Z)-eicosadienoyl-CoA + H+ + NADPH + O2 -> pmet_HMR_2365 in the cytosol. (arm), encoded by FADS2 or FADS1 or FADS3.
- 0.0073409 prot_O95864 [extracellular] + pmet_HMR_2365 [cytosol] -> (5Z,8Z,11Z)-eicosatrienoyl-CoA [cytosol] + 2 H2O [cytosol] + NADP+ [cytosol]. (No1), encoded by FADS2.
- 0.00079365 prot_O60427 [extracellular] + pmet_HMR_2365 [cytosol] -> (5Z,8Z,11Z)-eicosatrienoyl-CoA [cytosol] + 2 H2O [cytosol] + NADP+ [cytosol]. (No2), encoded by FADS1.
- 0.00079365 prot_Q9Y5Q0 [extracellular] + pmet_HMR_2365 [cytosol] -> (5Z,8Z,11Z)-eicosatrienoyl-CoA [cytosol] + 2 H2O [cytosol] + NADP+ [cytosol]. (No3), encoded by FADS3.

Genes: SCD, FADS2, FADS1, FADS3

Subsystem: Fatty acid desaturation (even-chain)